One subsystem of scoGEM, a genome-scale metabolic model of Streptomyces coelicolor A3(2): 1 reaction and 1 gene.
The model file names no subsystems; reactions are grouped by the subsystem or pathway that their identifiers have in BiGG, VMH, KEGG or MetaCyc, so a group may be only a fragment of its pathway.

1. 4,5-DOPA dioxygenase extradiol;4,5-DOPA-dioxygenase, EC 1.13.11.29
   L-dopa + O2 → 4,5-seco-dopa + H+  (cytoplasm)
   Genes: SCO3204

Subsystem: betalamic acid biosynthesis